One subsystem of 127 (SBRG/bigg_models), a genome-scale metabolic model of an organism or community that the file does not name: 16 reactions and 15 genes.

1. Dihydroxy-acid dehydratase (2,3-dihydroxy-3-methylbutanoate), EC 4.2.1.9
   (R)-2,3-Dihydroxy-3-methylbutanoate → H2O + 3-Methyl-2-oxobutanoate  (cytosol)
   Genes: ECD_03649

2. 2-isopropylmalate synthase, EC 2.3.3.13
   H2O + 3-Methyl-2-oxobutanoate + Acetyl-CoA → H+ + CoA + 3-Carboxy-3-hydroxy-4-methylpentanoate  (cytosol)
   Genes: ECD_00076

3. 2-isopropylmalate hydratase, EC 4.2.1.33
   2-Isopropylmaleate + H2O ⇌ 3-Carboxy-3-hydroxy-4-methylpentanoate  (cytosol)
   Genes: ECD_00073 and ECD_00074

4. Valine transaminase, EC 2.6.1.42, 2.6.1.6
   L-Valine + 2-Oxoglutarate ⇌ L-Glutamate + 3-Methyl-2-oxobutanoate  (cytosol)
   Genes: ECD_03648

5. Valine-pyruvate aminotransferase, EC 2.6.1.66
   3-Methyl-2-oxobutanoate + L-Alanine ⇌ L-Valine + Pyruvate  (cytosol)
   Genes: ECD_03424

6. 2-aceto-2-hydroxybutanoate synthase, EC 2.2.1.6
   H+ + 2-Oxobutanoate + Pyruvate → CO2 + (S)-2-Aceto-2-hydroxybutanoate  (cytosol)
   Genes: (ECD_03554 and ECD_03555) or (ECD_00079 and ECD_00080)

7. Ketol-acid reductoisomerase (2-Acetolactate), EC 1.1.1.86
   (S)-2-Aceto-2-hydroxybutanoate + H+ + NADPH ⇌ NADP+ + (R)-2,3-Dihydroxy-3-methylpentanoate  (cytosol)
   Genes: ECD_03652

8. Dihydroxy-acid dehydratase (2,3-dihydroxy-3-methylpentanoate), EC 4.2.1.9
   (R)-2,3-Dihydroxy-3-methylpentanoate → H2O + (S)-3-Methyl-2-oxopentanoate  (cytosol)
   Genes: ECD_03649

9. Isoleucine transaminase, EC 2.6.1.42
   L-Isoleucine + 2-Oxoglutarate ⇌ L-Glutamate + (S)-3-Methyl-2-oxopentanoate  (cytosol)
   Genes: ECD_03648

10. Leucine transaminase (irreversible), EC 2.6.1.42, 2.6.1.6, 2.6.1.67
   4-Methyl-2-oxopentanoate + L-Glutamate → L-Leucine + 2-Oxoglutarate  (cytosol)
   Genes: ECD_03648 or ECD_03926

11. Acetolactate synthase, EC 2.2.1.6
   H+ + 2 Pyruvate → CO2 + (S)-2-Acetolactate  (cytosol)
   Genes: (ECD_03554 and ECD_03555) or (ECD_00079 and ECD_00080)

12. Ketol-acid reductoisomerase (2,3-dihydroxy-3-methylbutanoate), EC 1.1.1.383, 1.1.1.86
   (R)-2,3-Dihydroxy-3-methylbutanoate + NADP+ ⇌ NADPH + (S)-2-Acetolactate + H+  (cytosol)
   Genes: ECD_03652

13. 3-isopropylmalate dehydrogenase, EC 1.1.1.85
   3-Carboxy-2-hydroxy-4-methylpentanoate + NAD+ → H+ + NADH + 3-Carboxy-4-methyl-2-oxopentanoate  (cytosol)
   Genes: ECD_00075

14. 2-Oxo-4-methyl-3-carboxypentanoate decarboxylation, EC 1.1.1.85
   3-Carboxy-4-methyl-2-oxopentanoate + H+ → CO2 + 4-Methyl-2-oxopentanoate  (cytosol)
   Genes: none (spontaneous)

15. 3-isopropylmalate dehydratase, EC 4.2.1.33
   3-Carboxy-2-hydroxy-4-methylpentanoate ⇌ 2-Isopropylmaleate + H2O  (cytosol)
   Genes: ECD_00073 and ECD_00074

16. L-threonine deaminase, EC 4.3.1.19
   L-Threonine → 2-Oxobutanoate + Ammonium  (cytosol)
   Genes: ECD_02984 or ECD_03650

Subsystem: Valine, Leucine, and Isoleucine Metabolism